One subsystem of 548.605 (emmamglass/ProbioticsAndWomensHealth), a genome-scale metabolic model of Klebsiella aerogenes: 21 reactions and 26 genes.
The model file names no subsystems; reactions are grouped by the subsystem or pathway that their identifiers have in BiGG, VMH, KEGG or MetaCyc, so a group may be only a fragment of its pathway.
The model names genes by KEGG entries, such as hsi:BOX17_13615. These are probably homologs, not this organism's own genes.

reaction | equation | compartment | EC | gene rule | PMID
glutathione-S-transferase | GSH + 2,3-Epoxyaflatoxin B1 <=> Aflatoxin B1exo-8,9-epoxide-GSH | cytosol | 2.5.1.18 | hsi:BOX17_13615 or eae:EAE_05835 or paed:G5B38_21560 or ear:CCG31010 or ear:CCG32278 or ear:CCG30310 or mrm:A7982_02346 or noe:CLI64_17800 or palh:B1H58_06770 or thi:THI_2919 or rei:IE4771_CH02449 or eae:EAE_24490 or sjp:SJA_C1-19860 or rso:RSc0992 or tom:BWR18_04510 or zpa:C3497_00910 | -
1,1-Dichloroethylene-Epoxide:Glutathione S-(Chloroepoxyethyl)Transferase [2-(S-Glutathionyl)Acetyl-Chloride-Forming] | 2,2-Dichlorooxirane + GSH <=> 2-(S-Glutathionyl)acetyl chloride + Cl- + H+ | cytosol | 2.5.1.18 | hsi:BOX17_13615 or eae:EAE_05835 or paed:G5B38_21560 or ear:CCG31010 or ear:CCG32278 or ear:CCG30310 or mrm:A7982_02346 or noe:CLI64_17800 or palh:B1H58_06770 or thi:THI_2919 or rei:IE4771_CH02449 or eae:EAE_24490 or sjp:SJA_C1-19860 or rso:RSc0992 or tom:BWR18_04510 or zpa:C3497_00910 | -
Trichloroethene:Glutathione S-(1,2-Dichlorovinyl)Transferase | TCE + GSH <=> DCVG + H+ + Cl- | cytosol | 2.5.1.18 | hsi:BOX17_13615 or eae:EAE_05835 or paed:G5B38_21560 or ear:CCG31010 or ear:CCG32278 or ear:CCG30310 or mrm:A7982_02346 or noe:CLI64_17800 or palh:B1H58_06770 or thi:THI_2919 or rei:IE4771_CH02449 or eae:EAE_24490 or sjp:SJA_C1-19860 or rso:RSc0992 or tom:BWR18_04510 or zpa:C3497_00910 | -
2-(S-Glutathionyl)Acetyl-Chloride:Glutathione 2-(S-Glutathionyl)Acetyltransferase | GSH + 2-(S-Glutathionyl)acetyl chloride <=> 2-(S-Glutathionyl)acetyl glutathione + H+ + Cl- | cytosol | 2.5.1.18 | hsi:BOX17_13615 or eae:EAE_05835 or paed:G5B38_21560 or ear:CCG31010 or ear:CCG32278 or ear:CCG30310 or mrm:A7982_02346 or noe:CLI64_17800 or palh:B1H58_06770 or thi:THI_2919 or rei:IE4771_CH02449 or eae:EAE_24490 or sjp:SJA_C1-19860 or rso:RSc0992 or tom:BWR18_04510 or zpa:C3497_00910 | -
Chloroacetyl-Chloride:Glutathione S-Chloroacetyltransferase | Chloroacetyl chloride + GSH <=> S-(2-Chloroacetyl)glutathione + H+ + Cl- | cytosol | 2.5.1.18 | hsi:BOX17_13615 or eae:EAE_05835 or paed:G5B38_21560 or ear:CCG31010 or ear:CCG32278 or ear:CCG30310 or mrm:A7982_02346 or noe:CLI64_17800 or palh:B1H58_06770 or thi:THI_2919 or rei:IE4771_CH02449 or eae:EAE_24490 or sjp:SJA_C1-19860 or rso:RSc0992 or tom:BWR18_04510 or zpa:C3497_00910 | -
1-Nitro-5-Hydroxy-6-Glutathionyl-5,6-Dihydronaphthalene Glutathione-Lyase (Epoxide-Forming) | 1-Nitronaphthalene-5,6-oxide + GSH <=> 1-Nitro-5-hydroxy-6-glutathionyl-5,6-dihydronaphthalene | cytosol | 2.5.1.18 | hsi:BOX17_13615 or eae:EAE_05835 or paed:G5B38_21560 or ear:CCG31010 or ear:CCG32278 or ear:CCG30310 or mrm:A7982_02346 or noe:CLI64_17800 or palh:B1H58_06770 or thi:THI_2919 or rei:IE4771_CH02449 or eae:EAE_24490 or sjp:SJA_C1-19860 or rso:RSc0992 or tom:BWR18_04510 or zpa:C3497_00910 | -
1-Nitro-7-Hydroxy-8-Glutathionyl-7,8-Dihydronaphthalene Glutathione-Lyase (Epoxide-Forming) | 1-Nitronaphthalene-7,8-oxide + GSH <=> 1-Nitro-7-hydroxy-8-glutathionyl-7,8-dihydronaphthalene | cytosol | 2.5.1.18 | hsi:BOX17_13615 or eae:EAE_05835 or paed:G5B38_21560 or ear:CCG31010 or ear:CCG32278 or ear:CCG30310 or mrm:A7982_02346 or noe:CLI64_17800 or palh:B1H58_06770 or thi:THI_2919 or rei:IE4771_CH02449 or eae:EAE_24490 or sjp:SJA_C1-19860 or rso:RSc0992 or tom:BWR18_04510 or zpa:C3497_00910 | -
2,3-Dihydro-2-S-Glutathionyl-3-Hydroxy Bromobenzene Glutathione-Lyase (Epoxide-Forming) | Bromobenzene-2,3-oxide + GSH <=> 2,3-Dihydro-2-S-glutathionyl-3-hydroxy bromobenzene | cytosol | 2.5.1.18 | hsi:BOX17_13615 or eae:EAE_05835 or paed:G5B38_21560 or ear:CCG31010 or ear:CCG32278 or ear:CCG30310 or mrm:A7982_02346 or noe:CLI64_17800 or palh:B1H58_06770 or thi:THI_2919 or rei:IE4771_CH02449 or eae:EAE_24490 or sjp:SJA_C1-19860 or rso:RSc0992 or tom:BWR18_04510 or zpa:C3497_00910 | -
7,8-dihydro-7-hydroxy-8-S-glutathionyl-benzo[a]pyrene hydrolase | Benzo[a]pyrene-cis-7,8-dihydrodiol + GSH <=> 7,8-Dihydro-7-hydroxy-8-S-glutathionyl-benzo[a]pyrene + H2O | cytosol | 2.5.1.18 | hsi:BOX17_13615 or eae:EAE_05835 or paed:G5B38_21560 or ear:CCG31010 or ear:CCG32278 or ear:CCG30310 or mrm:A7982_02346 or noe:CLI64_17800 or palh:B1H58_06770 or thi:THI_2919 or rei:IE4771_CH02449 or eae:EAE_24490 or sjp:SJA_C1-19860 or rso:RSc0992 or tom:BWR18_04510 or zpa:C3497_00910 | -
(1S)-Hydroxy-(2S)-Glutathionyl-1,2-Dihydronaphthalene Glutathione-Lyase (Epoxide-Forming) | (1S,2R)-Naphthalene epoxide + GSH <=> (1S)-Hydroxy-(2S)-glutathionyl-1,2-dihydronaphthalene | cytosol | 2.5.1.18 | hsi:BOX17_13615 or eae:EAE_05835 or paed:G5B38_21560 or ear:CCG31010 or ear:CCG32278 or ear:CCG30310 or mrm:A7982_02346 or noe:CLI64_17800 or palh:B1H58_06770 or thi:THI_2919 or rei:IE4771_CH02449 or eae:EAE_24490 or sjp:SJA_C1-19860 or rso:RSc0992 or tom:BWR18_04510 or zpa:C3497_00910 | -
S-(2,2-Dichloro-1-Hydroxy)Ethyl-Glutathione 2,2-Dichloroacetaldehyde-Lyase (Glutathione-Forming) | 2,2-Dichloroacetaldehyde + GSH <=> S-(2,2-Dichloro-1-hydroxy)ethyl glutathione | cytosol | 2.5.1.18 | hsi:BOX17_13615 or eae:EAE_05835 or paed:G5B38_21560 or ear:CCG31010 or ear:CCG32278 or ear:CCG30310 or mrm:A7982_02346 or noe:CLI64_17800 or palh:B1H58_06770 or thi:THI_2919 or rei:IE4771_CH02449 or eae:EAE_24490 or sjp:SJA_C1-19860 or rso:RSc0992 or tom:BWR18_04510 or zpa:C3497_00910 | -
4,5-Dihydro-4-Hydroxy-5-S-Glutathionyl-Benzo[A]Pyrene Glutathione-Lyase (Epoxide-Forming) | Benzo[a]pyrene-4,5-oxide + GSH <=> 4,5-Dihydro-4-hydroxy-5-S-glutathionyl-benzo[a]pyrene | cytosol | 2.5.1.18 | hsi:BOX17_13615 or eae:EAE_05835 or paed:G5B38_21560 or ear:CCG31010 or ear:CCG32278 or ear:CCG30310 or mrm:A7982_02346 or noe:CLI64_17800 or palh:B1H58_06770 or thi:THI_2919 or rei:IE4771_CH02449 or eae:EAE_24490 or sjp:SJA_C1-19860 or rso:RSc0992 or tom:BWR18_04510 or zpa:C3497_00910 | -
2-Bromoacetaldehyde:Glutathione S-(Formylmethyl)Transferase | 2-Bromoacetaldehyde + GSH <=> HBr + S-(Formylmethyl)glutathione + H+ | cytosol | 2.5.1.18 | hsi:BOX17_13615 or eae:EAE_05835 or paed:G5B38_21560 or ear:CCG31010 or ear:CCG32278 or ear:CCG30310 or mrm:A7982_02346 or noe:CLI64_17800 or palh:B1H58_06770 or thi:THI_2919 or rei:IE4771_CH02449 or eae:EAE_24490 or sjp:SJA_C1-19860 or rso:RSc0992 or tom:BWR18_04510 or zpa:C3497_00910 | -
1,2-Dibromoethane:Glutathione Ethylenetransferase | 1,2-Dibromoethane + GSH <=> Glutathione episulfonium ion + H+ + 2 HBr | cytosol | 2.5.1.18 | hsi:BOX17_13615 or eae:EAE_05835 or paed:G5B38_21560 or ear:CCG31010 or ear:CCG32278 or ear:CCG30310 or mrm:A7982_02346 or noe:CLI64_17800 or palh:B1H58_06770 or thi:THI_2919 or rei:IE4771_CH02449 or eae:EAE_24490 or sjp:SJA_C1-19860 or rso:RSc0992 or tom:BWR18_04510 or zpa:C3497_00910 | -
(1R)-Glutathionyl-(2R)-Hydroxy-1,2-Dihydronaphthalene Glutathione-Lyase (Epoxide-Forming) | GSH + (1S,2R)-Naphthalene epoxide <=> (1R)-Glutathionyl-(2R)-hydroxy-1,2-dihydronaphthalene | cytosol | 2.5.1.18 | hsi:BOX17_13615 or eae:EAE_05835 or paed:G5B38_21560 or ear:CCG31010 or ear:CCG32278 or ear:CCG30310 or mrm:A7982_02346 or noe:CLI64_17800 or palh:B1H58_06770 or thi:THI_2919 or rei:IE4771_CH02449 or eae:EAE_24490 or sjp:SJA_C1-19860 or rso:RSc0992 or tom:BWR18_04510 or zpa:C3497_00910 | -
3,4-Dihydro-3-Hydroxy-4-S-Glutathionyl Bromobenzene Glutathione-Lyase (Epoxide-Forming) | Bromobenzene-3,4-oxide + GSH <=> 3,4-Dihydro-3-hydroxy-4-S-glutathionyl bromobenzene | cytosol | 2.5.1.18 | hsi:BOX17_13615 or eae:EAE_05835 or paed:G5B38_21560 or ear:CCG31010 or ear:CCG32278 or ear:CCG30310 or mrm:A7982_02346 or noe:CLI64_17800 or palh:B1H58_06770 or thi:THI_2919 or rei:IE4771_CH02449 or eae:EAE_24490 or sjp:SJA_C1-19860 or rso:RSc0992 or tom:BWR18_04510 or zpa:C3497_00910 | -
1-Nitro-5-Glutathionyl-6-Hydroxy-5,6-Dihydronaphthalene Glutathione-Lyase (Epoxide-Forming) | GSH + 1-Nitronaphthalene-5,6-oxide <=> 1-Nitro-5-glutathionyl-6-hydroxy-5,6-dihydronaphthalene | cytosol | 2.5.1.18 | hsi:BOX17_13615 or eae:EAE_05835 or paed:G5B38_21560 or ear:CCG31010 or ear:CCG32278 or ear:CCG30310 or mrm:A7982_02346 or noe:CLI64_17800 or palh:B1H58_06770 or thi:THI_2919 or rei:IE4771_CH02449 or eae:EAE_24490 or sjp:SJA_C1-19860 or rso:RSc0992 or tom:BWR18_04510 or zpa:C3497_00910 | -
(1R)-Hydroxy-(2R)-Glutathionyl-1,2-Dihydronaphthalene Glutathione-Lyase (Epoxide-Forming) | (1R,2S)-Naphthalene epoxide + GSH <=> (1R)-Hydroxy-(2R)-glutathionyl-1,2-dihydronaphthalene | cytosol | 2.5.1.18 | hsi:BOX17_13615 or eae:EAE_05835 or paed:G5B38_21560 or ear:CCG31010 or ear:CCG32278 or ear:CCG30310 or mrm:A7982_02346 or noe:CLI64_17800 or palh:B1H58_06770 or thi:THI_2919 or rei:IE4771_CH02449 or eae:EAE_24490 or sjp:SJA_C1-19860 or rso:RSc0992 or tom:BWR18_04510 or zpa:C3497_00910 | -
1-Nitro-7-Glutathionyl-8-Hydroxy-7,8-Dihydronaphthalene Glutathione-Lyase (Epoxide-Forming) | GSH + 1-Nitronaphthalene-7,8-oxide <=> 1-Nitro-7-glutathionyl-8-hydroxy-7,8-dihydronaphthalene | cytosol | 2.5.1.18 | hsi:BOX17_13615 or eae:EAE_05835 or paed:G5B38_21560 or ear:CCG31010 or ear:CCG32278 or ear:CCG30310 or mrm:A7982_02346 or noe:CLI64_17800 or palh:B1H58_06770 or thi:THI_2919 or rei:IE4771_CH02449 or eae:EAE_24490 or sjp:SJA_C1-19860 or rso:RSc0992 or tom:BWR18_04510 or zpa:C3497_00910 | -
Trichloroethanol:NAD+ oxidoreductase | Chloral hydrate + NADH + H+ <=> Trichloroethanol + H2O + NAD | cytosol | 1.1.1.1 | hya:HY04AAS1_1631 or bgf:BC1003_4927 or eae:EAE_20315 or paj:PAJ_1939 or ngg:RG540_CH02840 or eae:EAE_19760 or koe:A225_0071 or rpb:RPB_0946 or reh:H16_B1699 | -
Chloral:NAD(P)+ oxidoreductase | NAD + Chloral hydrate => Trichloroacetate + NADH + 2 H+ | cytosol | 1.2.1.5 | rhs:A3Q41_01996 | -

Genes: hsi:BOX17_13615, eae:EAE_05835, paed:G5B38_21560, ear:CCG31010, ear:CCG32278, ear:CCG30310, mrm:A7982_02346, noe:CLI64_17800, palh:B1H58_06770, thi:THI_2919, rei:IE4771_CH02449, eae:EAE_24490, sjp:SJA_C1-19860, rso:RSc0992, tom:BWR18_04510, zpa:C3497_00910, hya:HY04AAS1_1631, bgf:BC1003_4927, eae:EAE_20315, paj:PAJ_1939, ngg:RG540_CH02840, eae:EAE_19760, koe:A225_0071, rpb:RPB_0946, reh:H16_B1699, rhs:A3Q41_01996

Subsystem: Metabolism of xenobiotics by cytochrome P450